Path2Models BMID000000142691: Xylene degradation
Organism: Synechococcus sp. (strain ATCC 27167 / PCC 6312)
2 reactions and 1 gene.
The model assigns no subsystems; reactions are grouped by the KEGG pathway of their KEGG reaction, so a group may be only a fragment of its pathway. Arrows are two-way because the pipeline did not curate directions.

1. 4-hydroxy-2-oxopentanoate pyruvate-lyase (acetaldehyde-forming), EC 4.1.3.39
   pyruvate + acetaldehyde <=> 4-hydroxy-2-oxopentanoate  (intracellular)
   Genes: Syn6312_0744
   KEGG R00750

2. R05298, EC 4.1.3.-, 4.1.3.39
   pyruvate + propanal <=> 4-hydroxy-2-oxohexanoate  (intracellular)
   Genes: Syn6312_0744
   KEGG R05298